One subsystem of The Consensus Genome-Scale Metabolic Model of Yeast (hongzhonglu/digital_cell_course), a genome-scale metabolic model of Saccharomyces cerevisiae S288C: 10 reactions and 7 genes.

1. aldehyde dehydrogenase (tryptophol, NAD), EC 1.1.1.-, 1.1.1.1, 1.1.1.284
   H+ + indol-3-ylacetaldehyde + NADH → NAD + tryptophol  (cytoplasm)
   Genes: ADH5 or SFA1 or ADH1
   Evidence: PMID 12702265
   KEGG R02679; MetaNetX MNXR95724

2. aldehyde dehydrogenase (tryptophol, NAD), EC 1.1.1.1
   H+ + indol-3-ylacetaldehyde + NADH → NAD + tryptophol  (mitochondrion)
   Genes: ADH4 or ADH3
   Evidence: PMID 12499363
   KEGG R02679; MetaNetX MNXR95724

3. formaldehyde dehydrogenase, EC 1.1.1.-, 1.1.1.1, 1.1.1.284
   formaldehyde + glutathione + NAD → H+ + NADH + S-formylglutathione  (cytoplasm)
   Genes: SFA1
   MetaNetX MNXR99236

4. tyrosine transaminase, EC 2.6.1.39, 2.6.1.57
   3-(4-hydroxyphenyl)pyruvate + L-glutamate ⇌ 2-oxoglutarate + L-tyrosine  (cytoplasm)
   Genes: ARO8
   Evidence: PMID 9491082, 9491083
   KEGG R00734; MetaNetX MNXR105000

5. tyrosine transaminase, EC 2.6.1.1
   3-(4-hydroxyphenyl)pyruvate + L-glutamate → 2-oxoglutarate + L-tyrosine  (peroxisome)
   Genes: AAT2
   KEGG R00734; MetaNetX MNXR105000

6. acid phosphatase / phosphotransferase
   H2O + O(4)-phospho-L-tyrosine → L-tyrosine + phosphate  (cytoplasm)
   MetaNetX MNXR104998
   Note: added after the Biolog update (PR #149); rhea:30863;O(4)-phospho-L-tyrosine_P Source

7. 4-Hydroxyphenylpyruvate:oxygen oxidoreductase (hydroxylating,decarboxylating), EC 1.13.11.27
   3-(4-hydroxyphenyl)pyruvate + oxygen → CO2 + homogentisate  (cytoplasm)
   KEGG R02521; MetaNetX MNXR94843
   Note: added after the Biolog update (PR #149); rhea:16189;L-tyrosine_N Source

8. Homogentisate:oxygen 1,2-oxidoreductase (decyclizing), EC 1.13.11.5
   oxygen + homogentisate → H+ + 4-maleylacetoacetate  (cytoplasm)
   KEGG R02519; MetaNetX MNXR100628
   Note: added after the Biolog update (PR #149); rhea:15449;L-tyrosine_N Source

9. 4-Maleylacetoacetate cis-trans-isomerase, EC 5.2.1.2
   4-maleylacetoacetate → 4-fumarylacetoacetate  (cytoplasm)
   KEGG R03181; MetaNetX MNXR101325
   Note: added after the Biolog update (PR #149); rhea:14817;L-tyrosine_N Source

10. 4-fumarylacetoacetate fumarylhydrolase, EC 3.7.1.2
   H2O + 4-fumarylacetoacetate → fumarate + H+ + acetoacetate  (cytoplasm)
   KEGG R01364; MetaNetX MNXR99706
   Note: added after the Biolog update (PR #149); rhea:10244;L-tyrosine_N Source

Genes: ADH5, SFA1, ADH1, ADH4, ADH3, ARO8, AAT2

Subsystem: Tyrosine metabolism